Pathway: Riboflavin metabolism - Streptococcus constellatus subsp. pharyngis C1050
KEGG pathway scg00740
Organism: Streptococcus constellatus subsp. pharyngis C1050 (Prokaryotes > Bacteria > Bacilli > Streptococcus)
Derived from the reference map by orthology, which does not show that the pathway is active here.
Class: Metabolism > Metabolism of cofactors and vitamins

## Reactions
  5-Amino-6-(5'-phospho-D-ribitylamino)uracil => 5-Amino-6-(1-D-ribitylamino)uracil. 5-Amino-6-(5'-phospho-D-ribitylamino)uracil + H2O <=> 5-Amino-6-(1-D-ribitylamino)uracil + Orthophosphate (R07280, EC 3.1.3.104). Catalysed by 5-amino-6-(5-phospho-D-ribitylamino)uracil phosphatase: SCI_0334.
  Riboflavin => FMN. ATP + Riboflavin <=> ADP + FMN (R00549, EC 2.7.1.26). Catalysed by riboflavin kinase / FMN adenylyltransferase: ribF (SCI_0722).
  FMN => FAD. ATP + FMN <=> Diphosphate + FAD (R00161, EC 2.7.7.2). Catalysed by riboflavin kinase / FMN adenylyltransferase: ribF.
  Dimethylallyl diphosphate => Dimethylallyl phosphate. Dimethylallyl diphosphate + H2O <=> Dimethylallyl phosphate + Orthophosphate (R12896, EC 3.6.1.-). Catalysed by ADP-ribose diphosphatase: SCI_0558.
